One subsystem of Neuro SBML fbc format (chaplenf/microBiome-v2.1), a genome-scale metabolic model of an organism or community that the file does not name: 3 reactions and 4 genes.
The model file names no subsystems; reactions are grouped by the subsystem or pathway that their identifiers have in BiGG, VMH, KEGG or MetaCyc, so a group may be only a fragment of its pathway.

- ATP + Glycerol <=> ADP + Glycerol-3-phosphate in the cytosol. ATP:glycerol 3-phosphotransferase (EC 2.7.1.30), no gene assigned.
- Glycerol-3-phosphate + Acyl-CoA => CoA + 1-Acyl-sn-glycerol 3-phosphate in the cytosol. acyl-CoA:sn-glycerol-3-phosphate 1-O-acyltransferase (EC 2.3.1.15), encoded by peg__SBML_DOT__217 [peg_._217] and peg__SBML_DOT__1578 [peg_._1578].
- 1-Acyl-sn-glycerol 3-phosphate + Acyl-CoA => CoA + 1,2-diacyl-sn-glycerol 3-phosphate in the cytosol. 1-acylglycerol-3-phosphate O-acyltransferase (EC 2.3.1.51), encoded by peg__SBML_DOT__1139 [peg_._1139] and peg__SBML_DOT__595 [peg_._595].

Subsystem: Glycerolipid metabolism